Fructose and mannose metabolism in Piscibacillus halophilus
Subsystem of 571933.10 (emmamglass/ProbioticsAndWomensHealth), a genome-scale metabolic model of Piscibacillus halophilus. It holds 7 reactions and 9 genes.
The model file names no subsystems; reactions are grouped by the subsystem or pathway that their identifiers have in BiGG, VMH, KEGG or MetaCyc, so a group may be only a fragment of its pathway.
Identifiers like hmn:HM131_17735 are KEGG genes, often of other species, which seem to stand in for this genome's matching genes.

reaction | equation | compartment | EC | gene rule | PMID
rxn38459_c: D-Fructose 1-phosphate D-glyceraldehyde-3-phosphate-lyase | D-fructose-1-phosphate ⇌ D-Glyceraldehyde + Glycerone-phosphate | cytosol | 4.1.2.13 | hmn:HM131_17735 or bsm:BSM4216_3693 | -
rxn33633_c: Mannose-1-Phosphate Guanylyltransferase | D-Mannose1-phosphate + GTP → GDP-mannose + PPi | cytosol | 2.7.7.13 | ful:C4N20_04100 | -
rxn08113_c: D-Allose-6-Phosphate Aldose-Ketose-Isomerase | D-Allose 6-phosphate ⇌ Allulose 6-phosphate | cytosol | 5.3.1.- | vim:GWK91_11655 or tte:TTE0146 | -
rxn00634_c: D-Glucitol:NAD+ 2-oxidoreductase | Sorbitol + NAD ⇌ NADH + H+ + D-Fructose | cytosol | 1.1.1.124, 1.1.1.138, 1.1.1.14 | bmet:BMMGA3_13950 | -
rxn32387_c: alpha-D-Glucose aldose-ketose-isomerase | ALPHA-D-GLUCOSE ⇌ D-Fructose | cytosol | 5.3.1.5 | hli:HLI_15970 | -
rxn14044_c: L-fucose:NAD+ 1-oxidoreductase | L-Fucose + NAD ⇌ L-Fucono-1,5-lactone + NADH + H+ | cytosol | 1.1.1.122 | hli:HLI_12635 | -
rxn15351_c: Protein-N(pai)-phosphohistidine:sugar N(pai)-phosphotransferase | beta-D-Mannose + Protein N-pros-phosphohistidine ⇌ D-mannose-6-phosphate + Protein histidine | cytosol | 2.7.1.69 | lzh:D1B17_12095 | -

Genes: hmn:HM131_17735, bsm:BSM4216_3693, ful:C4N20_04100, vim:GWK91_11655, tte:TTE0146, bmet:BMMGA3_13950, hli:HLI_12635, lzh:D1B17_12095, hli:HLI_15970